bin_216 (David-Lee86/min-com-choc): pyrimidine deoxyribonucleotides dephosphorylation
Organism: an organism or community that the file does not name
3 reactions and 2 genes.

reaction | equation | compartment | EC | gene rule | PMID
RXN-14188 | 5-hydroxy-CTP + H2O => 5-hydroxy-CMP + diphosphate + H+ | cytosol | - | - | -
nucleoside-triphosphate diphosphatase | dCTP + H2O => H+ + dCMP + diphosphate | cytosol | - | bin_216_contig8_32235_32834_- | -
dUTP nucleotidohydrolase | dUTP + H2O => H+ + dUMP + diphosphate | cytosol | - | (bin_216_contig8_32235_32834_-) or (bin_216_contig8_249224_249622_-) | -

Genes: bin_216_contig8_32235_32834_-, bin_216_contig8_249224_249622_-